Organism: Bacteroides sp. 4_1_36
Category: Metabolite Pathway / Metabolic
Propagated by homology from SMP0000827

Summary:
The phenylalaline biosynthesis pathways is connected with the chorismate biosynthesis pathway. Chorismate biosynthesis produce the chorismate, which further be converted to prephenate by P-protein. Combined with cofactor, H+, prephenate has been further converted to phenylpyruvic acid by P-protein with generated water and carbon dioxide. Phenylalanine transaminase catalyzes phenylpyruvic acid to phenylalaline, and also convert glutamic acid to oxoglutaric acid. Phenylalaline will be further used in phenylalaline metabolism.

Pathway: Phenylalanine Biosynthesis (SMP0391388)